272563.120 (emmamglass/PATHGENN): Drug metabolism - cytochrome P450
Organism: Clostridioides difficile 630
3 reactions and 2 genes.
The model file names no subsystems; reactions are grouped by the subsystem or pathway that their identifiers have in BiGG, VMH, KEGG or MetaCyc, so a group may be only a fragment of its pathway.
Gene identifiers with a prefix, such as pfu:PF0075, appear to be sequence matches in KEGG and can belong to other species.

reaction | equation | compartment | EC | gene rule | PMID
2-phenyl-1,3-propanediol monocarbamate:NAD+ oxidoreductase | 2-Phenyl-1,3-propanediol monocarbamate + NAD <=> 3-Carbamoyl-2-phenylpropionaldehyde + NADH + H+ | cytosol | 1.1.1.1 | pfu:PF0075 or toc:Toce_0214 | -
4-hydroxy-5-phenyltetrahydro-1,3-oxazin-2-one:NAD+ oxidoreductase | 4-Hydroxy-5-phenyltetrahydro-1,3-oxazin-2-one + NAD => 5-Phenyl-1,3-oxazinane-2,4-dione + NADH + H+ | cytosol | 1.1.1.1 | pfu:PF0075 or toc:Toce_0214 | -
alcophosphamide:NAD+ oxidoreductase | Aldophosphamide + NADH + H+ <=> Alcophosphamide + NAD | cytosol | 1.1.1.1 | pfu:PF0075 or toc:Toce_0214 | -